Transport, Inner Membrane in an organism or community that the file does not name
Subsystem of NP_bin_45_pep (JianfengLiu1/Biohydrogen_GEMs_iMeta), a genome-scale metabolic model of an organism or community that the file does not name. It holds 32 reactions and 28 genes.
The model file names no subsystems; reactions are grouped by the subsystem or pathway that their identifiers have in BiGG, VMH, KEGG or MetaCyc, so a group may be only a fragment of its pathway.

1. Acetaldehyde reversible transport (periplasm) (ACALDtpp)
   Acetaldehyde [periplasm] <=> Acetaldehyde [cytosol]
   Genes: none (spontaneous)

2. Adenine transport via proton symport (reversible) (periplasm) (ADEt2rpp)
   Adenine [periplasm] + H+ [periplasm] => Adenine [cytosol] + H+ [cytosol]
   Genes: NP_bin_45_GM000367

3. D-alanyl-D-alanine (DalaDala) transport via ABC system (periplasm) (ALAALAabcpp)
   D-Alanyl-D-alanine [periplasm] + ATP [cytosol] + H2O [cytosol] => ADP [cytosol] + D-Alanyl-D-alanine [cytosol] + H+ [cytosol] + Phosphate [cytosol]
   Genes: NP_bin_45_GM000899

4. Calcium transport via ABC system (periplasm) (CA2abcpp), EC 3.6.3.8
   ATP [cytosol] + Calcium [periplasm] + H2O [cytosol] => ADP [cytosol] + Calcium [cytosol] + H+ [cytosol] + Phosphate [cytosol]
   Genes: NP_bin_45_GM001630

5. L-Cysteinylglycine (Cys-Gly) transport via ABC system (periplasm) (CGLYabcpp)
   ATP [cytosol] + Cys Gly [periplasm] + H2O [cytosol] => ADP [cytosol] + Cys Gly [cytosol] + H+ [cytosol] + Phosphate [cytosol]
   Genes: NP_bin_45_GM000899

6. CO2 transporter via diffusion (periplasm) (CO2tpp)
   CO2 [periplasm] <=> CO2 [cytosol]
   Genes: none (spontaneous)

7. Copper transport via ABC system (periplasm) (CUabcpp), EC 3.6.3.4
   ATP [cytosol] + Copper [periplasm] + H2O [cytosol] => ADP [cytosol] + Copper [cytosol] + H+ [cytosol] + Phosphate [cytosol]
   Genes: NP_bin_45_GM001262 and NP_bin_45_GM001264

8. D-lactate transport via proton symport (periplasm) (D_LACt2pp)
   H+ [periplasm] + D-Lactate [periplasm] => H+ [cytosol] + D-Lactate [cytosol]
   Genes: NP_bin_45_GM001046

9. Ethanol reversible transport via diffusion (periplasm) (ETOHtrpp)
   Ethanol [periplasm] <=> Ethanol [cytosol]
   Genes: none (spontaneous)

10. D-galactose transport via ABC system (periplasm) (GALabcpp), EC 3.6.3.17
   ATP [cytosol] + D-Galactose [periplasm] + H2O [cytosol] => ADP [cytosol] + D-Galactose [cytosol] + H+ [cytosol] + Phosphate [cytosol]
   Genes: (NP_bin_45_GM001998 and NP_bin_45_GM001999) or (NP_bin_45_GM001997 and NP_bin_45_GM001998 and NP_bin_45_GM002000) or (NP_bin_45_GM001997 and NP_bin_45_GM001998 and NP_bin_45_GM001999 and NP_bin_45_GM002000)

11. L-glutamate transport via ABC system (periplasm) (GLUabcpp), EC 3.6.3.21
   ATP [cytosol] + L-Glutamate [periplasm] + H2O [cytosol] => ADP [cytosol] + L-Glutamate [cytosol] + H+ [cytosol] + Phosphate [cytosol]
   Genes: NP_bin_45_GM000153 or NP_bin_45_GM000154

12. Glycolate transport via proton symport, reversible (periplasm) (GLYCLTt2rpp)
   Glycolate [periplasm] + H+ [periplasm] => Glycolate [cytosol] + H+ [cytosol]
   Genes: NP_bin_45_GM001046

13. Reduced glutathione via ABC system (periplasm) (GTHRDabcpp)
   ATP [cytosol] + Reduced glutathione [periplasm] + H2O [cytosol] => ADP [cytosol] + Reduced glutathione [cytosol] + H+ [cytosol] + Phosphate [cytosol]
   Genes: NP_bin_45_GM000896

14. H2O transport via diffusion (periplasm) (H2Otpp)
   H2O [periplasm] <=> H2O [cytosol]
   Genes: NP_bin_45_GM001542 (can also be spontaneous)

15. Hydrogen transport diffusion (periplasm) (H2tpp)
   Hydrogen [periplasm] <=> Hydrogen [cytosol]
   Genes: NP_bin_45_GM001818 (can also be spontaneous)

16. L-lactate reversible transport via proton symport (periplasm) (L_LACt2rpp)
   H+ [periplasm] + L-Lactate [periplasm] => H+ [cytosol] + L-Lactate [cytosol]
   Genes: NP_bin_45_GM001046

17. Maltohexaose transport via ABC system (periplasm) (MALTHXabcpp)
   ATP [cytosol] + H2O [cytosol] + Maltohexaose [periplasm] => ADP [cytosol] + H+ [cytosol] + Maltohexaose [cytosol] + Phosphate [cytosol]
   Genes: NP_bin_45_GM001180

18. Methanol reversible transport via diffusion (periplasm) (MEOHtrpp)
   Methanol [periplasm] <=> Methanol [cytosol]
   Genes: none (spontaneous)

19. Manganese (Mn+2) transport in via proton symport (periplasm) (MNt2pp)
   H+ [periplasm] + Manganese [periplasm] => H+ [cytosol] + Manganese [cytosol]
   Genes: NP_bin_45_GM000825 and NP_bin_45_GM000826 and NP_bin_45_GM000827

20. Nitrate transport in via proton symport (periplasm) (NO3t2pp)
   H+ [periplasm] + Nitrate [periplasm] => H+ [cytosol] + Nitrate [cytosol]

21. Phosphoenolpyruvate phosphate antiporter periplasm (PEPt6pp)
   Phosphoenolpyruvate [periplasm] + Phosphate [cytosol] => Phosphoenolpyruvate [cytosol] + Phosphate [periplasm]

22. Inorganic diphosphatase (one proton translocation) (periplasm) (PPA_1pp), EC 3.6.1.1
   H2O [cytosol] + Diphosphate [cytosol] => H+ [periplasm] + 2 Phosphate [cytosol]
   Genes: NP_bin_45_GM000769

23. L-Prolinylglycine (Pro-Gly) transport via ABC system (periplasm) (PROGLYabcpp)
   ATP [cytosol] + H2O [cytosol] + L-Prolinylglycine [periplasm] => ADP [cytosol] + H+ [cytosol] + Phosphate [cytosol] + L-Prolinylglycine [cytosol]
   Genes: NP_bin_45_GM000899

24. Putrescine/ornithine antiporter (periplasm) (PTRCORNt7pp)
   Ornithine [cytosol] + Putrescine [periplasm] <=> Ornithine [periplasm] + Putrescine [cytosol]

25. Putrescine transport via ABC system (periplasm) (PTRCabcpp), EC 3.6.3.31
   ATP [cytosol] + H2O [cytosol] + Putrescine [periplasm] => ADP [cytosol] + H+ [cytosol] + Phosphate [cytosol] + Putrescine [cytosol]
   Genes: NP_bin_45_GM000478

26. R 3 Hydroxy acid transport diffusion C101   periplasm (RHA101tpp)
   3 Hydroxy 4Z decenic acid [periplasm] <=> 3 Hydroxy 4Z decenic acid [cytosol]

27. Uracil transport in via proton symport (periplasm) (URAt2pp)
   H+ [periplasm] + Uracil [periplasm] => H+ [cytosol] + Uracil [cytosol]
   Genes: NP_bin_45_GM001036

28. D-xylose transport via ABC system (periplasm) (XYLabcpp)
   ATP [cytosol] + H2O [cytosol] + D-Xylose [periplasm] => ADP [cytosol] + H+ [cytosol] + Phosphate [cytosol] + D-Xylose [cytosol]
   Genes: (NP_bin_45_GM000419 and NP_bin_45_GM001334 and NP_bin_45_GM002142) or (NP_bin_45_GM000419 and NP_bin_45_GM002141 and NP_bin_45_GM002142)

29. Arsenate reversible transport via symport (periplasm) (ASO4rt2rpp)
   Arsenate [periplasm] + H+ [periplasm] => Arsenate [cytosol] + H+ [cytosol]
   Genes: NP_bin_45_GM000612

30. Arsenate transporter via sodium antiport (periplasm) (ASO4t4pp)
   Arsenate [cytosol] + Sodium [periplasm] => Arsenate [periplasm] + Sodium [cytosol]

31. Glycine betaine transport via ABC system (periplasm) (GLYBabcpp)
   ATP [cytosol] + Glycine betaine [periplasm] + H2O [cytosol] => ADP [cytosol] + Glycine betaine [cytosol] + H+ [cytosol] + Phosphate [cytosol]
   Genes: NP_bin_45_GM001651

32. Glycine betaine transport via proton antiport (periplasm) (GLYBt3pp)
   Glycine betaine [cytosol] + H+ [periplasm] => Glycine betaine [periplasm] + H+ [cytosol]